One subsystem of AGORA2 uncultured Ruminococcus sp ERR1022393, a genome-scale metabolic model of uncultured Ruminococcus sp ERR1022393, version 2.01: 17 reactions and 32 genes.

- 4-Guanidinobutanoate + H2O <=> 4-Aminobutanoate + Urea in the cytosol. 4-Guanidinobutanoate amidinohydrolase, encoded by uncultured_Ruminococcus_sp_ERR1022393.RAST.CDS.2941 or uncultured_Ruminococcus_sp_ERR1022393.RAST.CDS.5698.
- H2O + 2 H+ + Urea => CO2 + 2 Ammonium in the cytosol. urease (EC 3.5.1.5), encoded by (uncultured_Ruminococcus_sp_ERR1022393.RAST.CDS.5692 and uncultured_Ruminococcus_sp_ERR1022393.RAST.CDS.5691 and uncultured_Ruminococcus_sp_ERR1022393.RAST.CDS.5689 and uncultured_Ruminococcus_sp_ERR1022393.RAST.CDS.5690) or (uncultured_Ruminococcus_sp_ERR1022393.RAST.CDS.5694 and uncultured_Ruminococcus_sp_ERR1022393.RAST.CDS.5693).
- trans-Aconitate + S-Adenosyl-L-methionine => E-3-carboxy-2-pentenedioate 6-methyl ester + S-Adenosyl-L-homocysteine in the cytosol. Trans-aconitate methyltransferase (EC 2.1.1.144), encoded by uncultured_Ruminococcus_sp_ERR1022393.RAST.CDS.6019.
- N(2)-acetyl-L-ornithine + 2-Oxoglutarate <=> 2-acetamido-5-oxopentanoate + L-glutamate in the cytosol. acetylornithine transaminase (EC 2.6.1.11), encoded by uncultured_Ruminococcus_sp_ERR1022393.RAST.CDS.1489 or uncultured_Ruminococcus_sp_ERR1022393.RAST.CDS.5768.
- ATP + L-glutamate => ADP + L-Glutamate 5-phosphate in the cytosol. glutamate 5-kinase (EC 2.7.2.11), encoded by uncultured_Ruminococcus_sp_ERR1022393.RAST.CDS.1203 or uncultured_Ruminococcus_sp_ERR1022393.RAST.CDS.4884.
- L-Glutamate 5-phosphate + H+ + NADPH <=> L-Glutamate 5-semialdehyde + NADP+ + phosphate in the cytosol. Glutamate-5-semialdehyde dehydrogenase, reversible (EC 1.2.1.41), encoded by uncultured_Ruminococcus_sp_ERR1022393.RAST.CDS.1204 or uncultured_Ruminococcus_sp_ERR1022393.RAST.CDS.4883.
- N(2)-acetyl-L-ornithine + L-glutamate <=> N-acetyl-L-glutamate(2-) + Ornithine in the cytosol. ornithine transacetylase (EC 2.3.1.35), encoded by uncultured_Ruminococcus_sp_ERR1022393.RAST.CDS.5770 or uncultured_Ruminococcus_sp_ERR1022393.RAST.CDS.1487.
- N-acetyl-L-glutamate(2-) + ATP => N-acetyl-L-gamma-glutamyl phosphate(3-) + ADP in the cytosol. acetylglutamate kinase (EC 2.7.2.8), encoded by uncultured_Ruminococcus_sp_ERR1022393.RAST.CDS.5769 or uncultured_Ruminococcus_sp_ERR1022393.RAST.CDS.1488.
- S-Adenosyl-L-methionine + H+ => S-Adenosylmethioninamine + CO2 in the cytosol. Adenosylmethionine Decarboxylase (EC 4.1.1.50), encoded by uncultured_Ruminococcus_sp_ERR1022393.RAST.CDS.1762.
- L-arginine + H+ => agmatinium(2+) + CO2 in the cytosol. arginine decarboxylase (EC 4.1.1.19), encoded by uncultured_Ruminococcus_sp_ERR1022393.RAST.CDS.2350 or uncultured_Ruminococcus_sp_ERR1022393.RAST.CDS.1761 or uncultured_Ruminococcus_sp_ERR1022393.RAST.CDS.1310.
- agmatinium(2+) + H2O => Putrescine + Urea in the cytosol. agmatinase (EC 3.5.3.11), encoded by uncultured_Ruminococcus_sp_ERR1022393.RAST.CDS.1759 or uncultured_Ruminococcus_sp_ERR1022393.RAST.CDS.2940.
- L-Aspartate 4-semialdehyde + NADPH + Putrescine <=> Carboxyspermidine + H2O + NADP+ in the cytosol. carboxyspermidine:NADP+ oxidoreductase (EC 1.5.1.43), encoded by uncultured_Ruminococcus_sp_ERR1022393.RAST.CDS.1757.
- Carboxyspermidine + 2 H+ => CO2 + Spermidine in the cytosol. carboxyspermidine decarboxylase (EC 4.1.1, 4.1.1.96), encoded by uncultured_Ruminococcus_sp_ERR1022393.RAST.CDS.1752.
- 4-hydroxy-2-oxoglutarate(2-) <=> glyoxylate + Pyruvate in the cytosol. 2-dehydro-3-deoxy-phosphogluconate aldolase (EC 4.1.2.14), encoded by uncultured_Ruminococcus_sp_ERR1022393.RAST.CDS.4668 and uncultured_Ruminococcus_sp_ERR1022393.RAST.CDS.4668.
- 5-Methylthioadenosine + H2O => 5-Methylthio-D-ribose + Adenine in the cytosol. methylthioadenosine nucleosidase (EC 3.2.2.16), encoded by (uncultured_Ruminococcus_sp_ERR1022393.RAST.CDS.2338 or uncultured_Ruminococcus_sp_ERR1022393.RAST.CDS.4838) and (uncultured_Ruminococcus_sp_ERR1022393.RAST.CDS.2338 or uncultured_Ruminococcus_sp_ERR1022393.RAST.CDS.4838).
- NADP+ + L-proline <=> 1-Pyrroline-5-carboxylate + 2 H+ + NADPH in the cytosol. L-ProlineNADP+ 5-oxidoreductase (EC 1.5.1.2), encoded by uncultured_Ruminococcus_sp_ERR1022393.RAST.CDS.2193 or uncultured_Ruminococcus_sp_ERR1022393.RAST.CDS.4681.
- NAD+ + L-proline => 1-Pyrroline-5-carboxylate + 2 H+ + NADH in the cytosol. L-ProlineNAD+ 5-Oxidoreductase (EC 1.5.1.2, 1.5.99.8), encoded by uncultured_Ruminococcus_sp_ERR1022393.RAST.CDS.4681 or uncultured_Ruminococcus_sp_ERR1022393.RAST.CDS.2193.

Subsystem: Arginine and proline metabolism